Inositol phosphate metabolism in Candidatus Kinetoplastibacterium galatii TCC219
Subsystem of Path2Models BMID000000142499, a genome-scale metabolic model of Candidatus Kinetoplastibacterium galatii TCC219. It holds 4 reactions and 3 genes.
The model assigns no subsystems; reactions are grouped by the KEGG pathway of their KEGG reaction, so a group may be only a fragment of its pathway. Arrows are two-way because the pipeline did not curate directions.

1. D-glyceraldehyde-3-phosphate aldose-ketose-isomerase, EC 5.3.1.1
   glycerone phosphate <-> D-glyceraldehyde 3-phosphate  (intracellular)
   Genes: ST1E_0888

2. 1D-myo-Inositol 4-phosphate phosphohydrolase, EC 3.1.3.25
   H2O + 1D-myo-inositol 4-phosphate(2-) <-> myo-inositol + phosphate  (intracellular)
   Genes: ST1E_0370 or ST1E_0426

3. 1D-myo-Inositol 3-phosphate phosphohydrolase, EC 3.1.3.25
   H2O + 1D-myo-inositol 3-phosphate(2-) <-> myo-inositol + phosphate  (intracellular)
   Genes: ST1E_0370 or ST1E_0426

4. 1D-myo-Inositol 1-phosphate phosphohydrolase, EC 3.1.3.25
   H2O + 1D-myo-inositol 1-phosphate(2-) <-> myo-inositol + phosphate  (intracellular)
   Genes: ST1E_0370 or ST1E_0426

Genes: ST1E_0888, ST1E_0370, ST1E_0426